One subsystem of L_lactis_310 (DriesClose/Validation-PaRMMoSaHN), a genome-scale metabolic model of an organism or community that the file does not name: 9 reactions and 5 genes.

- NAD + Glycolate => H+ + Glyoxalate + NADH in the cytosol. Glycolate:NAD+ oxidoreductase (EC 1.1.1.29), encoded by MAHDIM_03335.
- Glyoxalate + L-Serine <=> Glycine + Hydroxypyruvate in the cytosol. L-Serine:glyoxylate aminotransferase (EC 2.6.1.45), encoded by MAHDIM_02840.
- H2O + Glycine + 5-10-Methylenetetrahydrofolate <=> L-Serine + Tetrahydrofolate in the cytosol. 5,10-Methylenetetrahydrofolate:glycine hydroxymethyltransferase (EC 2.1.2.1), encoded by MAHDIM_03505.
- L-Serine + H4MPT => H2O + Glycine + 5,10-Methylenetetrahydromethanopterin in the cytosol. 5,10-methylenetetrahydromethanopterin:glycine hydroxymethyltransferase (EC 2.1.2.1), encoded by MAHDIM_03505. Closed in the default model.
- NAD + Glycerate <=> H+ + NADH + Hydroxypyruvate in the cytosol. D-Glycerate:NAD+ 2-oxidoreductase (EC 1.1.1.29), encoded by MAHDIM_03335.
- ATP + Glycerate => H+ + ADP + 2-Phospho-D-glycerate in the cytosol. ATP:(R)-glycerate 2-phosphotransferase (EC 2.7.1.31), encoded by MAHDIM_05030.
- 2-Phospho-D-glycerate <=> 3-Phosphoglycerate in the cytosol. 2-Phospho-D-glycerate 2,3-phosphomutase (EC 5.4.2.11, 3.1.3.13), encoded by MAHDIM_02330.
- Glycolate + Ubiquinone-8 => Glyoxalate + Ubiquinol-8 in the cytosol. Glycolate oxidase (EC 1.1.99.14), no gene assigned.
- H+ + FAD + Glycolate => Glyoxalate + FADH2 in the cytosol. Glycolate:(FAD) 2-oxidoreductase (EC 1.1.99.14), no gene assigned.

Genes: MAHDIM_02840, MAHDIM_03335, MAHDIM_03505, MAHDIM_02330, MAHDIM_05030

Subsystem: photorespiration II